AGORA2 Enterococcus faecalis 62: Glycine, serine, alanine, and threonine metabolism
Organism: Enterococcus faecalis 62
12 reactions and 10 genes.

reaction | equation | compartment | EC | gene rule | PMID
aspartate kinase, irreversible | L-aspartate + ATP => 4-Phospho-L-aspartate + ADP | cytosol | - | 936153.3.673.peg | -
aspartate-semialdehyde dehydrogenase | L-Aspartate 4-semialdehyde + Nicotinamide adenine dinucleotide phosphate + hydrogenphosphate <=> 4-Phospho-L-aspartate + proton + Nicotinamide adenine dinucleotide phosphate - reduced | cytosol | 1.2.1.11 | 936153.3.1573_2.peg | -
Choline sulfate sulfohydrolase | Choline sulfate + Water => Choline + proton + sulfate | cytosol | 3.1.6.6 | EF62_RS11290 | -
glycine cleavage complex | S-Aminomethyldihydrolipoylprotein + 5,6,7,8-Tetrahydrofolate => Dihydrolipolprotein + 5,10-Methylenetetrahydrofolate + Ammonium | cytosol | 2.1.2.10 | EF62_RS13915 and unknown gene | -
glycine-cleavage complex | Dihydrolipolprotein + Nicotinamide adenine dinucleotide => proton + Lipoylprotein + Nicotinamide adenine dinucleotide - reduced | cytosol | 1.8.1.4 | (unknown gene and EF62_RS13915) or unknown genes and EF62_RS13915) | -
Glycine Hydroxymethyltransferase, Reversible | L-serine + 5,6,7,8-Tetrahydrofolate <=> Glycine + Water + 5,10-Methylenetetrahydrofolate | cytosol | 2.1.2.1 | 936153.3.2659.peg | -
homoserine dehydrogenase (NADH) | L-homoserine + Nicotinamide adenine dinucleotide <=> L-Aspartate 4-semialdehyde + proton + Nicotinamide adenine dinucleotide - reduced | cytosol | 1.1.1.3 | 936153.3.2579.peg | -
homoserine dehydrogenase (NADPH) | L-homoserine + Nicotinamide adenine dinucleotide phosphate <=> L-Aspartate 4-semialdehyde + proton + Nicotinamide adenine dinucleotide phosphate - reduced | cytosol | 1.1.1.3 | 936153.3.2579.peg | -
homoserine kinase | ATP + L-homoserine => ADP + proton + O-phosphonato-L-homoserine(2-) | cytosol | 2.7.1.39 | 936153.3.2577_6.peg | -
Threonine Synthase | Water + O-phosphonato-L-homoserine(2-) => hydrogenphosphate + L-threonine | cytosol | 4.2.3.1 | 936153.3.2578.peg | -
3-Phospho-D-glycerateNAD+ 2-oxidoreductase | 3-Phospho-D-glycerate + Nicotinamide adenine dinucleotide <=> 3-phosphonatooxypyruvate(3-) + proton + Nicotinamide adenine dinucleotide - reduced | cytosol | 1.1.1.95 | 936153.3.210.peg | -
serine-pyruvate aminotransferase | Pyruvate + L-serine <=> L-alanine + 3-hydroxypyruvate | cytosol | 2.6.1.51 | EF62_RS00410 and EF62_RS00410 | -